Mus musculus (BaloniLab/iMiceBrain): Hyaluronan metabolism
Organism: Mus musculus
5 reactions and 7 genes.

reaction | equation | compartment | EC | gene rule | PMID
Beta-glucuronidase, lysosomal | H2O + Hyaluronan → D-Glucuronate + Hyaluronan Degradation Product 1 | lysosome | - | Gusb or Hyal3 | -
Beta-N-acetylhexosaminidase, lysosomal | H2O + Hyaluronan Degradation Product 1 → N-Acetyl-D-Glucosamine + Hyaluronan Biosynthesis, Precursor 1 | lysosome | - | (Hexa and Hexb) or Hexa or Hexb | -
Beta-glucuronidase, lysosomal | 2 H2O + Hyaluronan Biosynthesis, Precursor 1 → N-Acetyl-D-Glucosamine + D-Glucuronate | lysosome | - | Gusb | -
Hyaluronan synthase | Uridine-5'-Diphosphate-N-Acetyl-Alpha-D-Glucosamine [cytoplasm] + Uridine-5'-Diphosphate-Glucuronate [cytoplasm] → 2 H+ [cytoplasm] + 2 Uridine Diphosphate [cytoplasm] + Hyaluronan Biosynthesis, Precursor 1 [extracellular] | several | - | Has3 or Has1 or Has2 | -
Hyaluronan synthase | Hyaluronan Biosynthesis, Precursor 1 [extracellular] + Uridine-5'-Diphosphate-N-Acetyl-Alpha-D-Glucosamine [cytoplasm] + Uridine-5'-Diphosphate-Glucuronate [cytoplasm] → 2 H+ [cytoplasm] + 2 Uridine Diphosphate [cytoplasm] + Hyaluronan [extracellular] | several | - | Has3 or Has1 or Has2 | -

Genes: Gusb, Hyal3, Has3, Has1, Has2, Hexa, Hexb